One subsystem of Path2Models BMID000000142650, a genome-scale metabolic model of Chlamydophila pneumoniae (strain LPCoLN): 9 reactions and 6 genes.
The model assigns no subsystems; reactions are grouped by the KEGG pathway of their KEGG reaction, so a group may be only a fragment of its pathway. Arrows are two-way because the pipeline did not curate directions.

1. Phosphoenolpyruvate:D-erythrose-4-phosphate C-(1-carboxyvinyl)transferase (phosphate hydrolysing, 2-carboxy-2-oxoethyl-forming), EC 2.5.1.54, 4.1.2.15
   H2O + D-erythrose 4-phosphate(2-) + phosphoenolpyruvate ⇌ 7-phospho-2-dehydro-3-deoxy-D-arabino-heptonate + phosphate  (intracellular)
   Genes: CPK_ORF01001

2. 2-Dehydro-3-deoxy-D-arabino-heptonate 7-phosphate phosphate-lyase (cyclyzing), EC 4.2.3.4, 4.6.1.3
   (-)-3-dehydroquinate + phosphate ⇌ 7-phospho-2-dehydro-3-deoxy-D-arabino-heptonate  (intracellular)
   Genes: CPK_ORF00463

3. 5-O-(1-Carboxyvinyl)-3-phosphoshikimate phosphate-lyase (chorismate-forming), EC 4.2.3.5
   chorismate(2-) + phosphate ⇌ 5-O-(1-carboxylatovinyl)-3-phosphonatoshikimate  (intracellular)
   Genes: CPK_ORF00464

4. Phosphoenolpyruvate:3-phosphoshikimate 5-O-(1-carboxyvinyl)-transferase, EC 2.5.1.19
   3-phosphoshikimate + phosphoenolpyruvate ⇌ 5-O-(1-carboxylatovinyl)-3-phosphonatoshikimate + phosphate  (intracellular)
   Genes: CPK_ORF00466

5. ATP:shikimate 3-phosphotransferase, EC 2.7.1.71
   H(+) + 3-phosphoshikimate + ADP ⇌ ATP + shikimate  (intracellular)
   Genes: CPK_ORF00465

6. Shikimate:NADP+ 3-oxidoreductase, EC 1.1.1.25, 1.1.1.282
   H(+) + NADPH + 3-Dehydroshikimate ⇌ NADP(+) + shikimate  (intracellular)
   Genes: CPK_ORF00462

7. Shikimate:pyrroloquinoline-quinone 3-oxidoreductase, EC 1.1.5.8, 1.1.99.25
   3-Dehydroshikimate + pyrroloquinoline quinol(3-) ⇌ pyrroloquinoline quinone + shikimate  (intracellular)
   Genes: CPK_ORF00462

8. shikimate:NAD+ 3-oxidoreductase, EC 1.1.1.-, 1.1.1.25, 1.1.1.282
   H(+) + NADH(2-) + 3-Dehydroshikimate ⇌ shikimate + NAD(+)  (intracellular)
   Genes: CPK_ORF00462

9. 3-Dehydroquinate hydro-lyase, EC 4.2.1.10
   H2O + 3-Dehydroshikimate ⇌ (-)-3-dehydroquinate  (intracellular)
   Genes: CPK_ORF00462

Subsystem: Phenylalanine, tyrosine and tryptophan biosynthesis